Cell wall biosynthesis in Ruminococcus champanellensis 18P13
Subsystem of AGORA 1.03 Ruminococcus champanellensis 18P13, a genome-scale metabolic model of Ruminococcus champanellensis 18P13. It holds 35 reactions and 18 genes.

1. CDP-glycerol polyglycerophosphate glycerophosphotransferase (CDPGLYCGPT)
   N-Acetyl-beta-D-mannosaminyl-1,4-N-acetyl-D- glucosaminyldiphosphoundecaprenol + 45 CDPglycerol ⇌ 45 CMP + 45 H+ + Prenol-45n teichoic acid  (cytosol)
   Genes: 213810.4.peg.1654

2. Teichoic acid unsubstituted export (TECAUE)
   Peptidoglycan polymer (n-1 subunits) + Prenol-45n teichoic acid ⇌ glycerol teichoic acid (n=45), linked, unsubstituted + Undecaprenyl phosphate  (cytosol)
   Genes: 213810.4.peg.48

3. phospho-N-acetylmuramoyl-pentapeptide-transferase (gamma-glutamate) (PAPPT2), EC 2.7.8.13
   UDP-N-acetylmuramoyl-L-alanyl-gamma-D-glutamyl-L-lysyl-D-alanyl-D-alanine + Undecaprenyl phosphate → Undecaprenyl-diphospho-N-acetylmuramoyl-L-alanyl-gamma-D-glutamyl-L-lysyl-D-alanyl-D-alanine + UMP  (cytosol)
   Genes: 213810.4.peg.1401

4. UDP-N-acetylglucosamine-N-acetylmuramyl-(pentapeptide)pyrophosphoryl-undecaprenol N-acetylglucosamine transferase (UAGPT2), EC 2.4.1.227
   Undecaprenyl-diphospho-N-acetylmuramoyl-L-alanyl-gamma-D-glutamyl-L-lysyl-D-alanyl-D-alanine + UDP-N-acetyl-alpha-D-glucosamine(2-) → H+ + Undecaprenyl-diphospho-N-acetylmuramoyl-(N-acetylglucosamine)-L-alanyl-gamma-D-glutamyl-L-lysyl-D-alanyl-D-alanine + UDP  (cytosol)
   Genes: 213810.4.peg.1403

5. glutamine synthetase (uaaGgla) (GLNSP2), EC 6.3.1.2, 6.3.5.-
   ATP + Ammonium + Undecaprenyl-diphospho-N-acetylmuramoyl-(N-acetylglucosamine)-L-alanyl-gamma-D-glutamyl-L-lysyl-D-alanyl-D-alanine → ADP + H+ + phosphate + Undecaprenyl-diphospho-N-acetylmuramoyl-(N-acetylglucosamine)-L-alanyl-D-isoglutaminyl-L-lysyl-D-alanyl-D-alanine  (cytosol)
   Genes: 213810.4.peg.92

6. teichuronic acid n=45 unlinked GalNAc-GlcA repeated (TEICH45)
   45 UDP-N-acetyl-D-galactosamine(2-) + 45 UDP-D-glucuronate ⇌ 45 H+ + teichuronic acid (GlcA + GalNac, 45 repeating unit) + 45 UDP + 45 UMP  (cytosol)
   Genes: 213810.4.peg.854

7. phospho-N-acetylmuramoyl-pentapeptide-transferase (meso-2,6-diaminopimelate) (PAPPT3), EC 2.7.8.13
   Undecaprenyl phosphate + UDP-N-acetylmuramoyl-L-alanyl-D-glutamyl-meso-2,6-diaminopimeloyl-D-alanyl-D-alanine → Undecaprenyl-diphospho-N-acetylmuramoyl-L-alanyl-D-glutamyl-meso-2,6-diaminopimeloyl-D-alanyl-D-alanine + UMP  (cytosol)
   Genes: 213810.4.peg.1401

8. UDP-N-acetylglucosamine-N-acetylmuramyl-(pentapeptide)pyrophosphoryl-undecaprenol N-acetylglucosamine transferase (UAGPT3), EC 2.4.1.227
   UDP-N-acetyl-alpha-D-glucosamine(2-) + Undecaprenyl-diphospho-N-acetylmuramoyl-L-alanyl-D-glutamyl-meso-2,6-diaminopimeloyl-D-alanyl-D-alanine → H+ + Undecaprenyl-diphospho-N-acetylmuramoyl-(N-acetylglucosamine)-L-ala-D-glu-meso-2,6-diaminopimeloyl-D-ala-D-ala + UDP  (cytosol)
   Genes: 213810.4.peg.1403

9. glutamine synthetase (uaagmda) (GLNSP3), EC 6.3.1.2
   ATP + Ammonium + Undecaprenyl-diphospho-N-acetylmuramoyl-(N-acetylglucosamine)-L-ala-D-glu-meso-2,6-diaminopimeloyl-D-ala-D-ala → ADP + H+ + phosphate + Undecaprenyl-diphospho-N-acetylmuramoyl-(N-acetylglucosamine)-L-alanyl-D-glutaminyl-meso-2,6-diaminopimeloyl-D-alanyl-D-alanine  (cytosol)
   Genes: 213810.4.peg.92

10. Peptidoglycan subunit synthesis (PEPGLY)
   Peptidoglycan polymer (n-1 subunits) + H+ + Undecaprenyl-diphospho-N-acetylmuramoyl-(N-acetylglucosamine)-L-ala-D-glu-meso-2,6-diaminopimeloyl-D-ala-D-ala → Peptidoglycan polymer (n subunits) + CO2 + Undecaprenyl diphosphate  (cytosol)
   Genes: 213810.4.peg.392

11. undecaprenyl-diphosphatase (UDCPDP)
   H2O + Undecaprenyl diphosphate → H+ + phosphate + Undecaprenyl phosphate  (cytosol)
   Genes: 213810.4.peg.2106

12. Teichoic acid D-alanine substituted export (TECAAE)
   Peptidoglycan polymer (n-1 subunits) + Prenol-45n teichoic acid-alanine substituted ⇌ glycerol teichoic acid (n=45), linked, D-ala substituted + Undecaprenyl phosphate  (cytosol)
   Genes: 213810.4.peg.48

13. Teichoic acid glucose substituted export (TECAGE)
   Peptidoglycan polymer (n-1 subunits) + Prenol-45n teichoic acid-glucose substituted ⇌ glycerol teichoic acid (n=45), linked, glucose substituted + Undecaprenyl phosphate  (cytosol)
   Genes: 213810.4.peg.48

14. glucosamine-1-phosphate N-acetyltransferase (G1PACT), EC 2.3.1.157, 2.3.1.4
   Acetyl-CoA + D-Glucosamine 1-phosphate → N-Acetyl-D-glucosamine 1-phosphate + CoA + H+  (cytosol)
   Genes: 213810.4.peg.2194

15. glutamine synthetase (uaaAgld) (GLNSP1), EC 6.3.1.2
   ATP + Ammonium + Undecaprenyl-diphospho-N-acetylmuramoyl-(N-acetylglucosamine)-L-alanyl-D-glutamyl-L-lysyl-D-alanyl-D-alanine → ADP + H+ + phosphate + Undecaprenyl-diphospho-N-acetylmuramoyl-(N-acetylglucosamine)-L-alanyl-D-glutaminyl-L-lysyl-D-alanyl-D-alanine  (cytosol)
   Genes: 213810.4.peg.92

16. Hexadecanoyl(palmitoyl)-glycerol-3-phosphate O-acyltransferase (HDG3PACT)
   Glycerol 3-phosphate + fa6coa,Iso-C16:0 CoA Isohexadecanoyl-CoA ⇌ 1-hexadecanoyl-sn-glycerol 3-phosphate + CoA  (cytosol)
   Genes: 213810.4.peg.1188 and 213810.4.peg.381

17. phosphoglucosamine mutase (PGAMT), EC 5.4.2.10
   D-Glucosamine 1-phosphate ⇌ D-Glucosamine 6-phosphate  (cytosol)
   Genes: 213810.4.peg.1227

18. Stearoyl-glycerol-3-phosphate O-acyltransferase (SGAT)
   Glycerol 3-phosphate + Stearoyl-CoA (n-C18:0CoA) → 1-octadecanoyl-sn-glycerol 3-phosphate + CoA  (cytosol)
   Genes: 213810.4.peg.1188 and 213810.4.peg.381

19. Tetradecanoyl-CoA(myristoyl)-glycerol-3-phosphate O-acyltransferase (TDG3PACT)
   Glycerol 3-phosphate + Tetradecanoyl-CoA (n-C14:0CoA) ⇌ 1-tetradecanoyl-sn-glycerol 3-phosphate + CoA  (cytosol)
   Genes: 213810.4.peg.1188 and 213810.4.peg.381

20. DTDP-4-Dehydrorhamnose 3, 5-Epimerase (TDPDRE), EC 5.1.3.13
   dTDP-4-dehydro-6-deoxy-alpha-D-glucose(2-) → dTDP-4-dehydro-6-deoxy-L-mannose(2-)  (cytosol)
   Genes: 213810.4.peg.1657

21. myristoyl-lipoteichoic acid synthesis (n=24), linked, unsubstituted (TECA1S140)
   24 CDPglycerol + Diglucosyl-1,2 dimyristoylglycerol ⇌ 24 CMP + 24 H+ + Myristoyllipoteichoic acid (n=24), linked, unsubstituted  (cytosol)
   Genes: 213810.4.peg.1654

22. palmitoyl-lipoteichoic acid synthesis (n=24), linked, unsubstituted (TECA1S160)
   24 CDPglycerol + Diglucosyl-1,2 dipalmitoylglycerol ⇌ 24 CMP + 24 H+ + Palmitoyllipoteichoic acid (n=24), linked, unsubstituted  (cytosol)
   Genes: 213810.4.peg.1654

23. stearoyl-lipoteichoic acid synthesis (n=24), linked, unsubstituted (TECA1S180)
   24 CDPglycerol + Diglucosyl-1,2 distearoylglycerol ⇌ 24 CMP + 24 H+ + Stearoyllipoteichoic acid (n=24), linked, unsubstituted  (cytosol)
   Genes: 213810.4.peg.1654

24. anteisopentadecanoyl-lipoteichoic acid synthesis (n=24), linked, unsubstituted (TECA1SAI15)
   24 CDPglycerol + Diglucosyl-1,2 dianteisopentadecanoylglycerol ⇌ Anteisopentadecanoyllipoteichoic acid (n=24), linked, unsubstituted + 24 CMP + 24 H+  (cytosol)
   Genes: 213810.4.peg.1654

25. anteisoheptadecanoyl-lipoteichoic acid synthesis (n=24), linked, unsubstituted (TECA1SAI17)
   24 CDPglycerol + Diglucosyl-1,2 dianteisoheptadecanoylglycerol ⇌ Anteisoheptadecanoyllipoteichoic acid (n=24), linked, unsubstituted + 24 CMP + 24 H+  (cytosol)
   Genes: 213810.4.peg.1654

26. isotetradecanoyl-lipoteichoic acid synthesis (n=24), linked, unsubstituted (TECA1SI14)
   24 CDPglycerol + Diglucosyl-1,2 diisotetradecanoylglycerol ⇌ 24 CMP + 24 H+ + Isotetradecanoyllipoteichoic acid (n=24), linked, unsubstituted  (cytosol)
   Genes: 213810.4.peg.1654

27. isopentadecanoyl-lipoteichoic acid synthesis (n=24), linked, unsubstituted (TECA1SI15)
   24 CDPglycerol + Diglucosyl-1,2 diisopentadecanoylglycerol ⇌ 24 CMP + 24 H+ + Isopentadecanoyllipoteichoic acid (n=24), linked, unsubstituted  (cytosol)
   Genes: 213810.4.peg.1654

28. isohexadecanoyl-lipoteichoic acid synthesis (n=24), linked, unsubstituted (TECA1SI16)
   24 CDPglycerol + Diglucosyl-1,2 diisohexadecanoylglycerol ⇌ 24 CMP + 24 H+ + Isohexadecanoyllipoteichoic acid (n=24), linked, unsubstituted  (cytosol)
   Genes: 213810.4.peg.1654

29. isoheptadecanoyl-lipoteichoic acid synthesis (n=24), linked, unsubstituted (TECA1SI17)
   24 CDPglycerol + Diglucosyl-1,2 diisoheptadecanoylglycerol ⇌ 24 CMP + 24 H+ + Isoheptadecanoyllipoteichoic acid (n=24), linked, unsubstituted  (cytosol)
   Genes: 213810.4.peg.1654

30. UDP-N-acetylenolpyruvoylglucosamine reductase (UAPGR), EC 1.3.1.98
   H+ + NADPH + UDP-N-acetyl-3-O-(1-carboxyvinyl)-D-glucosamine → NADP+ + UDP-N-acetylmuramate  (cytosol)
   Genes: 213810.4.peg.1565

31. UDP-N-acetylmuramoyl-L-alanine synthetase (UAMAS), EC 6.3.2.8
   L-alanine + ATP + UDP-N-acetylmuramate → ADP + H+ + phosphate + UDP-N-acetylmuramoyl-L-alanine  (cytosol)
   Genes: 213810.4.peg.893

32. UDP-N-acetylmuramoyl-L-alanyl-D-glutamate synthetase (UAMAGS), EC 6.3.2.9
   ATP + D-Glutamate + UDP-N-acetylmuramoyl-L-alanine → ADP + H+ + phosphate + UDP-N-acetylmuramoyl-L-alanyl-D-glutamate  (cytosol)
   Genes: 213810.4.peg.1483

33. UDP-N-acetylmuramoyl-L-alanyl-D-glutamyl-meso-2,6-diaminopimelate synthetase (UAAGDS), EC 6.3.2.13
   meso-2,6-Diaminoheptanedioate + ATP + UDP-N-acetylmuramoyl-L-alanyl-D-glutamate → ADP + H+ + phosphate + UDP-N-acetylmuramoyl-L-alanyl-D-gamma-glutamyl-meso-2,6-diaminopimelate  (cytosol)
   Genes: 213810.4.peg.1399

34. UDP-N-acetylmuramoyl-L-alanyl-D-glutamyl-meso-2,6-diaminopimeloyl-D-alanyl-D-alanine synthetase (UGMDDS), EC 6.3.2.10
   D-Alanyl-D-alanine + ATP + UDP-N-acetylmuramoyl-L-alanyl-D-gamma-glutamyl-meso-2,6-diaminopimelate → ADP + H+ + phosphate + UDP-N-acetylmuramoyl-L-alanyl-D-glutamyl-meso-2,6-diaminopimeloyl-D-alanyl-D-alanine  (cytosol)
   Genes: 213810.4.peg.1400

35. Undecaprenyl diphosphate synthase (UDCPDPS), EC 2.5.1, 2.5.1.31, 2.5.1.
   Farnesyl diphosphate + 8 Isopentenyl diphosphate → 8 Diphosphate + Undecaprenyl diphosphate  (cytosol)

Genes: 213810.4.peg.1654, 213810.4.peg.2194, 213810.4.peg.92, 213810.4.peg.1188, 213810.4.peg.381, 213810.4.peg.1401, 213810.4.peg.392, 213810.4.peg.1227, 213810.4.peg.1657, 213810.4.peg.48, 213810.4.peg.854, 213810.4.peg.1399, 213810.4.peg.1403, 213810.4.peg.1483, 213810.4.peg.893, 213810.4.peg.1565, 213810.4.peg.2106, 213810.4.peg.1400